Glycerolipid metabolism in Saccharomyces cerevisiae S288C (part 1 of 2)
Subsystem of Model Exported from COBRA Toolbox (hongzhonglu/yeast_GEM_multi_omics_analysis), a genome-scale metabolic model of Saccharomyces cerevisiae S288C. It holds 187 reactions and 24 genes.

- D-glyceraldehyde + H+ + NADPH => glycerol + NADP(+) in the cytoplasm. alcohol dehydrogenase (glycerol, NADP), encoded by YPR1 [YDR368W] or GRE3 [YHR104W].
- glycerol + NADP(+) => glycerone + H+ + NADPH in the cytoplasm. glycerol dehydrogenase (NADP-dependent), encoded by GCY1 [YOR120W].
- ATP + glycerone => ADP + dihydroxyacetone phosphate + H+ in the cytoplasm. dihydroxyacetone kinase, encoded by DAK2 [YFL053W] or DAK1 [YML070W].
- glycerol 3-phosphate + H2O => glycerol + phosphate in the cytoplasm. glycerol-3-phosphatase, encoded by GPP2 [YER062C] or GPP1 [YIL053W].
- 2 H+ + palmitoyl-CoA + glycerol 3-phosphate => CoA + 1-acyl-sn-glycerol 3-phosphate (16:0) in the cytoplasm. glycerol-3-phosphate acyltransferase (16:0), ER membrane, encoded by SCT1 [YBL011W] or GPT2 [YKR067W]. model.S(1281,1000) curated (PR #222)
- palmitoleoyl-CoA(4-) + 1-acyl-sn-glycerol 3-phosphate (16:0) => CoA + phosphatidate (1-16:0, 2-16:1) in the cytoplasm. 1-acyl-sn-glycerol-3-phosphate acyltransferase (1-16:0, 2-16:1), ER membrane, encoded by ALE1 [YOR175C].
- oleoyl-CoA + 1-acyl-sn-glycerol 3-phosphate (16:0) => CoA + phosphatidate (1-16:0, 2-18:1) in the cytoplasm. 1-acyl-sn-glycerol-3-phosphate acyltransferase (1-16:0, 2-18:1), ER membrane, encoded by SLC1 [YDL052C] or ALE1 [YOR175C].
- 2 H+ + palmitoleoyl-CoA(4-) + glycerol 3-phosphate => CoA + 1-acyl-sn-glycerol 3-phosphate (16:1) in the cytoplasm. glycerol-3-phosphate acyltransferase (16:1), ER membrane, encoded by SCT1 [YBL011W] or GPT2 [YKR067W]. model.S(1281,1001) curated (PR #222)
- palmitoleoyl-CoA(4-) + 1-acyl-sn-glycerol 3-phosphate (16:1) => CoA + phosphatidate (1-16:1, 2-16:1) in the cytoplasm. 1-acyl-sn-glycerol-3-phosphate acyltransferase (1-16:1, 2-16:1), ER membrane, encoded by ALE1 [YOR175C].
- H2O + phosphatidate (1-16:1, 2-16:1) => 2 H+ + phosphate + diglyceride (1-16:1, 2-16:1) in the cytoplasm. PA phosphatase (1-16:1, 2-16:1), ER membrane, encoded by PAH1 [YMR165C]. model.S(1281,1038) curated (PR #222)
- palmitoyl-CoA + diglyceride (1-16:1, 2-16:1) => CoA + triglyceride (1-16:1, 2-16:1, 3-16:0) in the cytoplasm. diacylglycerol acyltransferase (1-16:1, 2-16:1, 3-16:0), ER membrane, encoded by ARE1 [YCR048W] or ARE2 [YNR019W] or DGA1 [YOR245C].
- palmitoleoyl-CoA(4-) + diglyceride (1-16:1, 2-16:1) => CoA + triglyceride (1-16:1, 2-16:1, 3-16:1) in the cytoplasm. diacylglycerol acyltransferase (1-16:1, 2-16:1, 3-16:1), ER membrane, encoded by ARE1 [YCR048W] or ARE2 [YNR019W] or DGA1 [YOR245C].
- stearoyl-CoA + diglyceride (1-16:1, 2-16:1) => CoA + triglyceride (1-16:1, 2-16:1, 3-18:0) in the cytoplasm. diacylglycerol acyltransferase (1-16:1, 2-16:1, 3-18:0), ER membrane, encoded by ARE1 [YCR048W] or ARE2 [YNR019W] or DGA1 [YOR245C].
- oleoyl-CoA + diglyceride (1-16:1, 2-16:1) => CoA + triglyceride (1-16:1, 2-16:1, 3-18:1) in the cytoplasm. diacylglycerol acyltransferase (1-16:1, 2-16:1, 3-18:1), ER membrane, encoded by ARE1 [YCR048W] or ARE2 [YNR019W] or DGA1 [YOR245C].
- oleoyl-CoA + 1-acyl-sn-glycerol 3-phosphate (16:1) => CoA + phosphatidate (1-16:1, 2-18:1) in the cytoplasm. 1-acyl-sn-glycerol-3-phosphate acyltransferase (1-16:1, 2-18:1), ER membrane, encoded by SLC1 [YDL052C] or ALE1 [YOR175C].
- 2 H+ + stearoyl-CoA + glycerol 3-phosphate => CoA + 1-acyl-sn-glycerol 3-phosphate (18:0) in the cytoplasm. glycerol-3-phosphate acyltransferase (18:0), ER membrane, encoded by GPT2 [YKR067W]. model.S(1281,1002) curated (PR #222)
- palmitoleoyl-CoA(4-) + 1-acyl-sn-glycerol 3-phosphate (18:0) => CoA + phosphatidate (1-18:0, 2-16:1) in the cytoplasm. 1-acyl-sn-glycerol-3-phosphate acyltransferase (1-18:0, 2-16:1), ER membrane, encoded by ALE1 [YOR175C].
- oleoyl-CoA + 1-acyl-sn-glycerol 3-phosphate (18:0) => CoA + phosphatidate (1-18:0, 2-18:1) in the cytoplasm. 1-acyl-sn-glycerol-3-phosphate acyltransferase (1-18:0, 2-18:1), ER membrane, encoded by SLC1 [YDL052C] or ALE1 [YOR175C].
- palmitoleoyl-CoA(4-) + 1-acyl-sn-glycerol 3-phosphate (18:1) => CoA + phosphatidate (1-18:1, 2-16:1) in the cytoplasm. 1-acyl-sn-glycerol-3-phosphate acyltransferase (1-18:1, 2-16:1), ER membrane, encoded by ALE1 [YOR175C].
- oleoyl-CoA + 1-acyl-sn-glycerol 3-phosphate (18:1) => CoA + phosphatidate (1-18:1, 2-18:1) in the cytoplasm. 1-acyl-sn-glycerol-3-phosphate acyltransferase (1-18:1, 2-18:1), ER membrane, encoded by SLC1 [YDL052C] or ALE1 [YOR175C].
- oleoyl-CoA + 1-acyl-sn-glycerol 3-phosphate (16:0) => CoA + phosphatidate (1-16:0, 2-18:1) in the cytoplasm. 1-acyl-sn-glycerol-3-phosphate acyltransferase (1-16:0, 2-18:1), lipid particle, encoded by SLC1 [YDL052C] or TGL4 [YKR089C] or TGL5 [YOR081C].
- oleoyl-CoA + 1-acyl-sn-glycerol 3-phosphate (16:1) => CoA + phosphatidate (1-16:1, 2-18:1) in the cytoplasm. 1-acyl-sn-glycerol-3-phosphate acyltransferase (1-16:1, 2-18:1), lipid particle, encoded by SLC1 [YDL052C] or TGL4 [YKR089C] or TGL5 [YOR081C].
- oleoyl-CoA + 1-acyl-sn-glycerol 3-phosphate (18:0) => CoA + phosphatidate (1-18:0, 2-18:1) in the cytoplasm. 1-acyl-sn-glycerol-3-phosphate acyltransferase (1-18:0, 2-18:1), lipid particle, encoded by SLC1 [YDL052C] or TGL4 [YKR089C] or TGL5 [YOR081C].
- oleoyl-CoA + 1-acyl-sn-glycerol 3-phosphate (18:1) => CoA + phosphatidate (1-18:1, 2-18:1) in the cytoplasm. 1-acyl-sn-glycerol-3-phosphate acyltransferase (1-18:1, 2-18:1), lipid particle, encoded by SLC1 [YDL052C] or TGL4 [YKR089C] or TGL5 [YOR081C].
- palmitoyl-CoA + diglyceride (1-16:0, 2-16:1) => CoA + triglyceride (1-16:0, 2-16:1, 3-16:0) in the cytoplasm. diacylglycerol acyltransferase (1-16:0, 2-16:1, 3-16:0), ER membrane, encoded by ARE1 [YCR048W] or ARE2 [YNR019W] or DGA1 [YOR245C].
- palmitoyl-CoA + diglyceride (1-16:0, 2-18:1) => CoA + triglyceride (1-16:0, 2-18:1, 3-16:0) in the cytoplasm. diacylglycerol acyltransferase (1-16:0, 2-18:1, 3-16:0), ER membrane, encoded by ARE1 [YCR048W] or ARE2 [YNR019W] or DGA1 [YOR245C].
- palmitoyl-CoA + diglyceride (1-16:1, 2-18:1) => CoA + triglyceride (1-16:1, 2-18:1, 3-16:0) in the cytoplasm. diacylglycerol acyltransferase (1-16:1, 2-18:1, 3-16:0), ER membrane, encoded by ARE1 [YCR048W] or ARE2 [YNR019W] or DGA1 [YOR245C].
- palmitoyl-CoA + diglyceride (1-18:0, 2-16:1) => CoA + triglyceride (1-18:0, 2-16:1, 3-16:0) in the cytoplasm. diacylglycerol acyltransferase (1-18:0, 2-16:1, 3-16:0), ER membrane, encoded by ARE1 [YCR048W] or ARE2 [YNR019W] or DGA1 [YOR245C].
- palmitoyl-CoA + diglyceride (1-18:0, 2-18:1) => CoA + triglyceride (1-18:0, 2-18:1, 3-16:0) in the cytoplasm. diacylglycerol acyltransferase (1-18:0, 2-18:1, 3-16:0), ER membrane, encoded by ARE1 [YCR048W] or ARE2 [YNR019W] or DGA1 [YOR245C].
- palmitoyl-CoA + diglyceride (1-18:1, 2-16:1) => CoA + triglyceride (1-18:1, 2-16:1, 3-16:0) in the cytoplasm. diacylglycerol acyltransferase (1-18:1, 2-16:1, 3-16:0), ER membrane, encoded by ARE1 [YCR048W] or ARE2 [YNR019W] or DGA1 [YOR245C].
- palmitoyl-CoA + diglyceride (1-18:1, 2-18:1) => CoA + triglyceride (1-18:1, 2-18:1, 3-16:0) in the cytoplasm. diacylglycerol acyltransferase (1-18:1, 2-18:1, 3-16:0), ER membrane, encoded by ARE1 [YCR048W] or ARE2 [YNR019W] or DGA1 [YOR245C].
- palmitoleoyl-CoA(4-) + diglyceride (1-16:0, 2-16:1) => CoA + triglyceride (1-16:0, 2-16:1, 3-16:1) in the cytoplasm. diacylglycerol acyltransferase (1-16:0, 2-16:1, 3-16:1), ER membrane, encoded by ARE1 [YCR048W] or ARE2 [YNR019W] or DGA1 [YOR245C].
- palmitoleoyl-CoA(4-) + diglyceride (1-16:0, 2-18:1) => CoA + triglyceride (1-16:0, 2-18:1, 3-16:1) in the cytoplasm. diacylglycerol acyltransferase (1-16:0, 2-18:1, 3-16:1), ER membrane, encoded by ARE1 [YCR048W] or ARE2 [YNR019W] or DGA1 [YOR245C].
- palmitoleoyl-CoA(4-) + diglyceride (1-16:1, 2-18:1) => CoA + triglyceride (1-16:1, 2-18:1, 3-16:1) in the cytoplasm. diacylglycerol acyltransferase (1-16:1, 2-18:1, 3-16:1), ER membrane, encoded by ARE1 [YCR048W] or ARE2 [YNR019W] or DGA1 [YOR245C].
- palmitoleoyl-CoA(4-) + diglyceride (1-18:0, 2-16:1) => CoA + triglyceride (1-18:0, 2-16:1, 3-16:1) in the cytoplasm. diacylglycerol acyltransferase (1-18:0, 2-16:1, 3-16:1), ER membrane, encoded by ARE1 [YCR048W] or ARE2 [YNR019W] or DGA1 [YOR245C].
- palmitoleoyl-CoA(4-) + diglyceride (1-18:0, 2-18:1) => CoA + triglyceride (1-18:0, 2-18:1, 3-16:1) in the cytoplasm. diacylglycerol acyltransferase (1-18:0, 2-18:1, 3-16:1), ER membrane, encoded by ARE1 [YCR048W] or ARE2 [YNR019W] or DGA1 [YOR245C].
- palmitoleoyl-CoA(4-) + diglyceride (1-18:1, 2-16:1) => CoA + triglyceride (1-18:1, 2-16:1, 3-16:1) in the cytoplasm. diacylglycerol acyltransferase (1-18:1, 2-16:1, 3-16:1), ER membrane, encoded by ARE1 [YCR048W] or ARE2 [YNR019W] or DGA1 [YOR245C].
- palmitoleoyl-CoA(4-) + diglyceride (1-18:1, 2-18:1) => CoA + triglyceride (1-18:1, 2-18:1, 3-16:1) in the cytoplasm. diacylglycerol acyltransferase (1-18:1, 2-18:1, 3-16:1), ER membrane, encoded by ARE1 [YCR048W] or ARE2 [YNR019W] or DGA1 [YOR245C].
- stearoyl-CoA + diglyceride (1-16:0, 2-16:1) => CoA + triglyceride (1-16:0, 2-16:1, 3-18:0) in the cytoplasm. diacylglycerol acyltransferase (1-16:0, 2-16:1, 3-18:0), ER membrane, encoded by ARE1 [YCR048W] or ARE2 [YNR019W] or DGA1 [YOR245C].
- stearoyl-CoA + diglyceride (1-16:0, 2-18:1) => CoA + triglyceride (1-16:0, 2-18:1, 3-18:0) in the cytoplasm. diacylglycerol acyltransferase (1-16:0, 2-18:1, 3-18:0), ER membrane, encoded by ARE1 [YCR048W] or ARE2 [YNR019W] or DGA1 [YOR245C].
- stearoyl-CoA + diglyceride (1-16:1, 2-18:1) => CoA + triglyceride (1-16:1, 2-18:1, 3-18:0) in the cytoplasm. diacylglycerol acyltransferase (1-16:1, 2-18:1, 3-18:0), ER membrane, encoded by ARE1 [YCR048W] or ARE2 [YNR019W] or DGA1 [YOR245C].
- stearoyl-CoA + diglyceride (1-18:0, 2-16:1) => CoA + triglyceride (1-18:0, 2-16:1, 3-18:0) in the cytoplasm. diacylglycerol acyltransferase (1-18:0, 2-16:1, 3-18:0), ER membrane, encoded by ARE1 [YCR048W] or ARE2 [YNR019W] or DGA1 [YOR245C].
- stearoyl-CoA + diglyceride (1-18:0, 2-18:1) => CoA + triglyceride (1-18:0, 2-18:1, 3-18:0) in the cytoplasm. diacylglycerol acyltransferase (1-18:0, 2-18:1, 3-18:0), ER membrane, encoded by ARE1 [YCR048W] or ARE2 [YNR019W] or DGA1 [YOR245C].
- stearoyl-CoA + diglyceride (1-18:1, 2-16:1) => CoA + triglyceride (1-18:1, 2-16:1, 3-18:0) in the cytoplasm. diacylglycerol acyltransferase (1-18:1, 2-16:1, 3-18:0), ER membrane, encoded by ARE1 [YCR048W] or ARE2 [YNR019W] or DGA1 [YOR245C].
- stearoyl-CoA + diglyceride (1-18:1, 2-18:1) => CoA + triglyceride (1-18:1, 2-18:1, 3-18:0) in the cytoplasm. diacylglycerol acyltransferase (1-18:1, 2-18:1, 3-18:0), ER membrane, encoded by ARE1 [YCR048W] or ARE2 [YNR019W] or DGA1 [YOR245C].
- oleoyl-CoA + diglyceride (1-16:0, 2-16:1) => CoA + triglyceride (1-16:0, 2-16:1, 3-18:1) in the cytoplasm. diacylglycerol acyltransferase (1-16:0, 2-16:1, 3-18:1), ER membrane, encoded by ARE1 [YCR048W] or ARE2 [YNR019W] or DGA1 [YOR245C].
- oleoyl-CoA + diglyceride (1-16:0, 2-18:1) => CoA + triglyceride (1-16:0, 2-18:1, 3-18:1) in the cytoplasm. diacylglycerol acyltransferase (1-16:0, 2-18:1, 3-18:1), ER membrane, encoded by ARE1 [YCR048W] or ARE2 [YNR019W] or DGA1 [YOR245C].
- oleoyl-CoA + diglyceride (1-16:1, 2-18:1) => CoA + triglyceride (1-16:1, 2-18:1, 3-18:1) in the cytoplasm. diacylglycerol acyltransferase (1-16:1, 2-18:1, 3-18:1), ER membrane, encoded by ARE1 [YCR048W] or ARE2 [YNR019W] or DGA1 [YOR245C].
- oleoyl-CoA + diglyceride (1-18:0, 2-16:1) => CoA + triglyceride (1-18:0, 2-16:1, 3-18:1) in the cytoplasm. diacylglycerol acyltransferase (1-18:0, 2-16:1, 3-18:1), ER membrane, encoded by ARE1 [YCR048W] or ARE2 [YNR019W] or DGA1 [YOR245C].
- oleoyl-CoA + diglyceride (1-18:0, 2-18:1) => CoA + triglyceride (1-18:0, 2-18:1, 3-18:1) in the cytoplasm. diacylglycerol acyltransferase (1-18:0, 2-18:1, 3-18:1), ER membrane, encoded by ARE1 [YCR048W] or ARE2 [YNR019W] or DGA1 [YOR245C].
- oleoyl-CoA + diglyceride (1-18:1, 2-16:1) => CoA + triglyceride (1-18:1, 2-16:1, 3-18:1) in the cytoplasm. diacylglycerol acyltransferase (1-18:1, 2-16:1, 3-18:1), ER membrane, encoded by ARE1 [YCR048W] or ARE2 [YNR019W] or DGA1 [YOR245C].
- oleoyl-CoA + diglyceride (1-18:1, 2-18:1) => CoA + triglyceride (1-18:1, 2-18:1, 3-18:1) in the cytoplasm. diacylglycerol acyltransferase (1-18:1, 2-18:1, 3-18:1), ER membrane, encoded by ARE1 [YCR048W] or ARE2 [YNR019W] or DGA1 [YOR245C].
- H2O + 1-acyl-sn-glycerol 3-phosphate (16:0) => phosphate + 2 H+ + 1-monoglyceride (16:0) in the cytoplasm. lysoPA phosphatase (16:0), vacuolar membrane, encoded by DPP1 [YDR284C]. model.S(1658,1918) curated (PR #222)
- H2O + 1-acyl-sn-glycerol 3-phosphate (16:1) => phosphate + 2 H+ + 1-monoglyceride (16:1) in the cytoplasm. lysoPA phosphatase (16:1), vacuolar membrane, encoded by DPP1 [YDR284C]. model.S(1658,1919) curated (PR #222)
- H2O + 1-acyl-sn-glycerol 3-phosphate (18:0) => phosphate + 2 H+ + 1-monoglyceride (18:0) in the cytoplasm. lysoPA phosphatase (18:0), vacuolar membrane, encoded by DPP1 [YDR284C]. model.S(1658,1920) curated (PR #222)
- H2O + 1-acyl-sn-glycerol 3-phosphate (18:1) => phosphate + 2 H+ + 1-monoglyceride (18:1) in the cytoplasm. lysoPA phosphatase (18:1), vacuolar membrane, encoded by DPP1 [YDR284C]. model.S(1658,1921) curated (PR #222)
- H2O + 1-acyl-sn-glycerol 3-phosphate (16:0) => phosphate + 2 H+ + 1-monoglyceride (16:0) in the cytoplasm. lysoPA phosphatase (16:0), Golgi membrane, encoded by LPP1 [YDR503C]. model.S(1640,1922) curated (PR #222)
- H2O + 1-acyl-sn-glycerol 3-phosphate (16:1) => phosphate + 2 H+ + 1-monoglyceride (16:1) in the cytoplasm. lysoPA phosphatase (16:1), Golgi membrane, encoded by LPP1 [YDR503C]. model.S(1640,1923) curated (PR #222)
- H2O + 1-acyl-sn-glycerol 3-phosphate (18:0) => phosphate + 2 H+ + 1-monoglyceride (18:0) in the cytoplasm. lysoPA phosphatase (18:0), Golgi membrane, encoded by LPP1 [YDR503C]. model.S(1640,1924) curated (PR #222)
- H2O + 1-acyl-sn-glycerol 3-phosphate (18:1) => phosphate + 2 H+ + 1-monoglyceride (18:1) in the cytoplasm. lysoPA phosphatase (18:1), Golgi membrane, encoded by LPP1 [YDR503C]. model.S(1640,1925) curated (PR #222)
- oleoyl-CoA + 1-acylglycerophosphoethanolamine (16:0) => CoA + phosphatidylethanolamine (1-16:0, 2-18:1) in the cytoplasm. lysoPE (1-16:0) oleoyl-CoA acyltransferase, lipid particle, encoded by TGL3 [YMR313C].
- oleoyl-CoA + 1-acylglycerophosphoethanolamine (16:1) => CoA + phosphatidylethanolamine (1-16:1, 2-18:1) in the cytoplasm. lysoPE (1-16:1) oleoyl-CoA acyltransferase, lipid particle, encoded by TGL3 [YMR313C].
- oleoyl-CoA + 1-acylglycerophosphoethanolamine (18:0) => CoA + phosphatidylethanolamine (1-18:0, 2-18:1) in the cytoplasm. lysoPE (1-18:0) oleoyl-CoA acyltransferase, lipid particle, encoded by TGL3 [YMR313C].
- oleoyl-CoA + 1-acylglycerophosphoethanolamine (18:1) => CoA + phosphatidylethanolamine (1-18:1, 2-18:1) in the cytoplasm. lysoPE (1-18:1) oleoyl-CoA acyltransferase, lipid particle, encoded by TGL3 [YMR313C].
- Acyl-CoA + 1-acyl-sn-glycerol 3-phosphate <=> CoA + 1,2-diacyl-sn-glycerol 3-phosphate in the cytoplasm. acyl-CoA:sn-glycerol-3-phosphate 1-O-acyltransferase, encoded by ICT1 [YLR099C] or LOA1 [YPR139C]. added after new annotation (PR #142)
- H2O + glycerol 2-phosphate(2-) => glycerol + phosphate in the cytoplasm. Glycerol-2-phosphate phosphohydrolase, no gene assigned.
- H2O + glycerol 1-phosphate => glycerol + phosphate in the cytoplasm. glycerol-1-phosphate phosphohydrolase, encoded by GPP1 [YIL053W] or GPP2 [YER062C]. added after the Biolog update (PR #149); glycerol 1-phosphate_P Source
- phosphatidate (1-16:0, 2-16:1) + H2O => phosphate + diglyceride (1-16:0, 2-16:1) + 2 H+ in the cytoplasm. PA phosphatase (1-16:0, 2-16:1), vacuolar membrane, encoded by DPP1 [YDR284C]. model.S(1658,1044) curated (PR #222)
- H2O + phosphatidate (1-16:0, 2-18:1) => phosphate + diglyceride (1-16:0, 2-18:1) + 2 H+ in the cytoplasm. PA phosphatase (1-16:0, 2-18:1), vacuolar membrane, encoded by DPP1 [YDR284C]. model.S(1658,1045) curated (PR #222)
- H2O + phosphatidate (1-16:1, 2-16:1) => phosphate + diglyceride (1-16:1, 2-16:1) + 2 H+ in the cytoplasm. PA phosphatase (1-16:1, 2-16:1), vacuolar membrane, encoded by DPP1 [YDR284C]. model.S(1658,1046) curated (PR #222)
- H2O + phosphatidate (1-16:1, 2-18:1) => phosphate + diglyceride (1-16:1, 2-18:1) + 2 H+ in the cytoplasm. PA phosphatase (1-16:1, 2-18:1), vacuolar membrane, encoded by DPP1 [YDR284C]. model.S(1658,1047) curated (PR #222)
- H2O + phosphatidate (1-18:0, 2-16:1) => phosphate + diglyceride (1-18:0, 2-16:1) + 2 H+ in the cytoplasm. PA phosphatase (1-18:0, 2-16:1), vacuolar membrane, encoded by DPP1 [YDR284C]. model.S(1658,1048) curated (PR #222)
- H2O + phosphatidate (1-18:0, 2-18:1) => phosphate + diglyceride (1-18:0, 2-18:1) + 2 H+ in the cytoplasm. PA phosphatase (1-18:0, 2-18:1), vacuolar membrane, encoded by DPP1 [YDR284C]. model.S(1658,1049) curated (PR #222)
- H2O + phosphatidate (1-18:1, 2-16:1) => phosphate + diglyceride (1-18:1, 2-16:1) + 2 H+ in the cytoplasm. PA phosphatase (1-18:1, 2-16:1), vacuolar membrane, encoded by DPP1 [YDR284C]. model.S(1658,1050) curated (PR #222)
- H2O + phosphatidate (1-18:1, 2-18:1) => phosphate + diglyceride (1-18:1, 2-18:1) + 2 H+ in the cytoplasm. PA phosphatase (1-18:1, 2-18:1), vacuolar membrane, encoded by DPP1 [YDR284C]. model.S(1658,1051) curated (PR #222)
- phosphatidate (1-16:0, 2-16:1) + H2O => phosphate + diglyceride (1-16:0, 2-16:1) + 2 H+ in the cytoplasm. PA phosphatase (1-16:0, 2-16:1), Golgi membrane, encoded by LPP1 [YDR503C]. model.S(1640,1052) curated (PR #222)
- H2O + phosphatidate (1-16:0, 2-18:1) => phosphate + diglyceride (1-16:0, 2-18:1) + 2 H+ in the cytoplasm. PA phosphatase (1-16:0, 2-18:1), Golgi membrane, encoded by LPP1 [YDR503C]. model.S(1640,1053) curated (PR #222)
- H2O + phosphatidate (1-16:1, 2-16:1) => phosphate + diglyceride (1-16:1, 2-16:1) + 2 H+ in the cytoplasm. PA phosphatase (1-16:1, 2-16:1), Golgi membrane, encoded by LPP1 [YDR503C]. model.S(1640,1054) curated (PR #222)
- H2O + phosphatidate (1-16:1, 2-18:1) => phosphate + diglyceride (1-16:1, 2-18:1) + 2 H+ in the cytoplasm. PA phosphatase (1-16:1, 2-18:1), Golgi membrane, encoded by LPP1 [YDR503C]. model.S(1640,1055) curated (PR #222)
- H2O + phosphatidate (1-18:0, 2-16:1) => phosphate + diglyceride (1-18:0, 2-16:1) + 2 H+ in the cytoplasm. PA phosphatase (1-18:0, 2-16:1), Golgi membrane, encoded by LPP1 [YDR503C]. model.S(1640,1056) curated (PR #222)
- H2O + phosphatidate (1-18:0, 2-18:1) => phosphate + diglyceride (1-18:0, 2-18:1) + 2 H+ in the cytoplasm. PA phosphatase (1-18:0, 2-18:1), Golgi membrane, encoded by LPP1 [YDR503C]. model.S(1640,1057) curated (PR #222)
- H2O + phosphatidate (1-18:1, 2-16:1) => phosphate + diglyceride (1-18:1, 2-16:1) + 2 H+ in the cytoplasm. PA phosphatase (1-18:1, 2-16:1), Golgi membrane, encoded by LPP1 [YDR503C]. model.S(1640,1058) curated (PR #222)
- H2O + phosphatidate (1-18:1, 2-18:1) => phosphate + diglyceride (1-18:1, 2-18:1) + 2 H+ in the cytoplasm. PA phosphatase (1-18:1, 2-18:1), Golgi membrane, encoded by LPP1 [YDR503C]. model.S(1640,1059) curated (PR #222)
- palmitoyl-CoA + diglyceride (1-16:0, 2-16:1) => CoA + triglyceride (1-16:0, 2-16:1, 3-16:0) in the cytoplasm. diacylglycerol acyltransferase (1-16:0, 2-16:1, 3-16:0), lipid particle, encoded by DGA1 [YOR245C].
- triglyceride (1-16:0, 2-16:1, 3-16:0) + H2O => H+ + palmitate + diglyceride (1-16:0, 2-16:1) in the cytoplasm. TAG lipase (1-16:0, 2-16:1, 3-16:0), lipid particle, encoded by LDH1 [YBR204C] or TGL4 [YKR089C] or TGL3 [YMR313C] or TGL5 [YOR081C] or ATG15 [YCR068W].
- palmitoleoyl-CoA(4-) + diglyceride (1-16:0, 2-16:1) => CoA + triglyceride (1-16:0, 2-16:1, 3-16:1) in the cytoplasm. diacylglycerol acyltransferase (1-16:0, 2-16:1, 3-16:1), lipid particle, encoded by DGA1 [YOR245C].
- triglyceride (1-16:0, 2-16:1, 3-16:1) + H2O => H+ + palmitoleate + diglyceride (1-16:0, 2-16:1) in the cytoplasm. TAG lipase (1-16:0, 2-16:1, 3-16:1), lipid particle, encoded by LDH1 [YBR204C] or TGL4 [YKR089C] or TGL3 [YMR313C] or TGL5 [YOR081C].
- stearoyl-CoA + diglyceride (1-16:0, 2-16:1) => CoA + triglyceride (1-16:0, 2-16:1, 3-18:0) in the cytoplasm. diacylglycerol acyltransferase (1-16:0, 2-16:1, 3-18:0), lipid particle, encoded by DGA1 [YOR245C].
- triglyceride (1-16:0, 2-16:1, 3-18:0) + H2O => H+ + stearate + diglyceride (1-16:0, 2-16:1) in the cytoplasm. TAG lipase (1-16:0, 2-16:1, 3-18:0), lipid particle, encoded by LDH1 [YBR204C] or TGL4 [YKR089C] or TGL3 [YMR313C] or TGL5 [YOR081C].
- oleoyl-CoA + diglyceride (1-16:0, 2-16:1) => CoA + triglyceride (1-16:0, 2-16:1, 3-18:1) in the cytoplasm. diacylglycerol acyltransferase (1-16:0, 2-16:1, 3-18:1), lipid particle, encoded by DGA1 [YOR245C].
- triglyceride (1-16:0, 2-16:1, 3-18:1) + H2O => H+ + oleate + diglyceride (1-16:0, 2-16:1) in the cytoplasm. TAG lipase (1-16:0, 2-16:1, 3-18:1), lipid particle, encoded by LDH1 [YBR204C] or TGL4 [YKR089C] or TGL3 [YMR313C] or TGL5 [YOR081C].
- diglyceride (1-16:0, 2-16:1) + H2O => H+ + palmitoleate + 1-monoglyceride (16:0) in the cytoplasm. DAG lipase (1-16:0, 2-16:1), lipid particle, encoded by TGL3 [YMR313C].
- palmitoyl-CoA + diglyceride (1-16:0, 2-18:1) => CoA + triglyceride (1-16:0, 2-18:1, 3-16:0) in the cytoplasm. diacylglycerol acyltransferase (1-16:0, 2-18:1, 3-16:0), lipid particle, encoded by DGA1 [YOR245C].
- triglyceride (1-16:0, 2-18:1, 3-16:0) + H2O => H+ + palmitate + diglyceride (1-16:0, 2-18:1) in the cytoplasm. TAG lipase (1-16:0, 2-18:1, 3-16:0), lipid particle, encoded by LDH1 [YBR204C] or TGL4 [YKR089C] or TGL3 [YMR313C] or TGL5 [YOR081C].